ZS_bin_24_pep (JianfengLiu1/Biohydrogen_GEMs_iMeta): Amino acids and related molecules
Organism: an organism or community that the file does not name
5 reactions and 6 genes.
The model file names no subsystems; reactions are grouped by the subsystem or pathway that their identifiers have in BiGG, VMH, KEGG or MetaCyc, so a group may be only a fragment of its pathway.

- L-Glutamine + 5-[(5-phospho-1-deoxyribulos-1-ylamino)methylideneamino]-1-(5-phosphoribosyl)imidazole-4-carboxamide → 5-Amino-1-(5-Phospho-D-ribosyl)imidazole-4-carboxamide + D-erythro-1-(Imidazol-4-yl)glycerol 3-phosphate + L-Glutamate + H+ in the cytosol. Imidazole glycerol 3 phosphate synthase (EC 2.4.2.-, 4.1.3.-), encoded by ZS_bin_24_GM000776.
- D-erythro-1-(Imidazol-4-yl)glycerol 3-phosphate → H2O + 3-(Imidazol-4-yl)-2-oxopropyl phosphate in the cytosol. Imidazoleglycerol phosphate dehydratase (EC 4.2.1.19), encoded by ZS_bin_24_GM000773.
- L-Glutamate + 3-(Imidazol-4-yl)-2-oxopropyl phosphate ⇌ 2-Oxoglutarate + L-Histidinol phosphate in the cytosol. Histidinol phosphate transaminase (EC 2.6.1.9), encoded by ZS_bin_24_GM000772 or ZS_bin_24_GM000774.
- 4-Imidazolone-5-propanoate + H2O → N-Formimidoyl-L-glutamate in the cytosol. Imidazolonepropionase (EC 3.5.2.7), encoded by ZS_bin_24_GM000527.
- H2O + 1-(5-Phosphoribosyl)-AMP → 1-(5-Phosphoribosyl)-5-[(5-phosphoribosylamino)methylideneamino]imidazole-4-carboxamide in the cytosol. Phosphoribosyl AMP cyclohydrolase (EC 3.5.4.19), encoded by ZS_bin_24_GM000777.

Genes: ZS_bin_24_GM000772, ZS_bin_24_GM000774, ZS_bin_24_GM000776, ZS_bin_24_GM000773, ZS_bin_24_GM000527, ZS_bin_24_GM000777